Pan_Lac_Representatives-Multi (Chrats-Melkonian/mi_cheese): Sterol Biosynthesis
Organism: an organism or community that the file does not name
4 reactions and 4 genes.

1. Hydroxymethylglutaryl CoA reductase, EC 1.1.1.34
   2 NADP+ [cytosol] + R Mevalonate [C_c] + CoA [C_c] <-> 2 NADPH [cytosol] + Hydroxymethylglutaryl CoA [C_c] + 2 H+ [C_c]
   Genes: OG520_CHCC11563_02109

2. Mevalonate kinase  atp, EC 2.7.1.36
   R Mevalonate + ATP -> ADP + H+ + R 5 Phosphomevalonate  (C_c)
   Genes: OG621_CHCC4421_01749

3. Phosphomevalonate kinase, EC 2.7.4.2
   ATP + R 5 Phosphomevalonate -> ADP + R 5 Diphosphomevalonate  (C_c)
   Genes: OG590_CHCC11562_01423

4. Diphosphomevalonate decarboxylase, EC 4.1.1.33
   R 5 Diphosphomevalonate [C_c] + ATP [C_c] -> CO2 [cytosol] + Isopentenyl diphosphate [C_c] + Phosphate [cytosol] + ADP [C_c]
   Genes: OG605_CHCC5614_00736